One subsystem of AGORA2 Blautia torques ERR1022479, a genome-scale metabolic model of Blautia torques ERR1022479, version 2.01: 17 reactions and 30 genes.

- S-Adenosyl-L-homocysteine + Water ⇌ Adenine + S-Ribosyl-L-homocysteine in the cytosol. S-adenosylhomocysteine nucleosidase reversible (EC 3.2.2.9), encoded by (ERR1022479.contigs.RAST.CDS.4573 or ERR1022479.contigs.RAST.CDS.4561 or ERR1022479.contigs.RAST.CDS.3577 or ERR1022479.contigs.RAST.CDS.5461) and (ERR1022479.contigs.RAST.CDS.5461 or ERR1022479.contigs.RAST.CDS.4573 or ERR1022479.contigs.RAST.CDS.3577 or ERR1022479.contigs.RAST.CDS.4561).
- S-Ribosyl-L-homocysteine → 4,5-dihydroxy-2,3-pentanedione + L-homocysteine in the cytosol. S-ribosylhomocysteine cleavage enzyme (EC 4.4.1.21), encoded by ERR1022479.contigs.RAST.CDS.3578 or ERR1022479.contigs.RAST.CDS.4059.
- O-Acetyl-L-homoserine + Reduced thioredoxin + thiosulfate(2-) ⇌ Acetate + proton + L-homocysteine + Sulfite + Oxidized thioredoxin in the cytosol. O-Acetyl-L-homoserine acetate-lyase (EC 2.5.1.49), encoded by ERR1022479.contigs.RAST.CDS.5294 or ERR1022479.contigs.RAST.CDS.1722 or ERR1022479.contigs.RAST.CDS.3937 or ERR1022479.contigs.RAST.CDS.5282 or ERR1022479.contigs.RAST.CDS.733.
- O-Acetyl-L-serine + Reduced thioredoxin + thiosulfate(2-) ⇌ Acetate + L-cysteine + proton + Sulfite + Oxidized thioredoxin in the cytosol. cysteine synthase (Thiosulfate) (EC 2.5.1.47), encoded by ERR1022479.contigs.RAST.CDS.3508 or ERR1022479.contigs.RAST.CDS.732 or ERR1022479.contigs.RAST.CDS.814.
- L-cysteine + Water → Hydrogen sulfide + Ammonium + Pyruvate in the cytosol. Cysteine Desulfhydrase (EC 4.4.1.1), encoded by ERR1022479.contigs.RAST.CDS.736 or ERR1022479.contigs.RAST.CDS.2052.
- O-Acetyl-L-homoserine + Hydrogen sulfide → Acetate + proton + L-homocysteine in the cytosol. O-acetylhomoserine (thiol)-lyase (EC 2.5.1.49), encoded by ERR1022479.contigs.RAST.CDS.5282 or ERR1022479.contigs.RAST.CDS.733 or ERR1022479.contigs.RAST.CDS.5294 or ERR1022479.contigs.RAST.CDS.1722 or ERR1022479.contigs.RAST.CDS.3937.
- 5-Methyltetrahydrofolate + L-homocysteine ⇌ proton + L-methionine + 5,6,7,8-Tetrahydrofolate in the cytosol. 5-MethyltetrahydrofolateL-homocysteine S-methyltransferase (EC 2.1.1.13), encoded by (ERR1022479.contigs.RAST.CDS.3935 or ERR1022479.contigs.RAST.CDS.3028) or ERR1022479.contigs.RAST.CDS.3029.
- ATP + Water + L-methionine → S-Adenosyl-L-methionine + hydrogenphosphate + Diphosphate in the cytosol. Methionine Adenosyltransferase (EC 2.5.1.6), encoded by ERR1022479.contigs.RAST.CDS.2879 or ERR1022479.contigs.RAST.CDS.3709.
- O-Acetyl-L-serine + Hydrogen sulfide → Acetate + L-cysteine + proton in the cytosol. cysteine synthase (EC 2.5.1.47), encoded by ERR1022479.contigs.RAST.CDS.814 or ERR1022479.contigs.RAST.CDS.3508 or ERR1022479.contigs.RAST.CDS.732.
- O-Acetyl-L-homoserine + L-cysteine → Acetate + L-cystathionine + proton in the cytosol. O-Acetyl-L-homoserine succinate-lyase (adding cysteine) (EC 2.5.1.48), encoded by ERR1022479.contigs.RAST.CDS.735.
- L-cystathionine + Water → L-homocysteine + Ammonium + Pyruvate in the cytosol. cystathionine b-lyase (EC 4.4.1.8), encoded by ERR1022479.contigs.RAST.CDS.736 or ERR1022479.contigs.RAST.CDS.2052.
- L-cysteine + O-Succinyl-L-homoserine ⇌ L-cystathionine + proton + Succinate in the cytosol. O-succinylhomoserine lyase reversible (EC 4.2.99.9), encoded by ERR1022479.contigs.RAST.CDS.735.
- Hydrogen sulfide + O-Succinyl-L-homoserine → proton + L-homocysteine + Succinate in the cytosol. O-succinylhomoserine lyase (H2S), irreversible (EC 4.2.99.9), encoded by ERR1022479.contigs.RAST.CDS.5294 or ERR1022479.contigs.RAST.CDS.1722 or ERR1022479.contigs.RAST.CDS.3937 or ERR1022479.contigs.RAST.CDS.733 or ERR1022479.contigs.RAST.CDS.5282.
- L-homoserine + Succinyl-CoA → Coenzyme A + O-Succinyl-L-homoserine in the cytosol. homoserine O-succinyltransferase (EC 2.3.1.46), encoded by ERR1022479.contigs.RAST.CDS.3474 or ERR1022479.contigs.RAST.CDS.4720.
- Water + O-Succinyl-L-homoserine → 2-Oxobutanoate + proton + Ammonium + Succinate in the cytosol. O-succinylhomoserine lyase (elimination), encoded by ERR1022479.contigs.RAST.CDS.735.
- Acetyl-CoA + L-serine → O-Acetyl-L-serine + Coenzyme A in the cytosol. Serine acetyltransferase (EC 2.3.1.30), encoded by ERR1022479.contigs.RAST.CDS.4625 or ERR1022479.contigs.RAST.CDS.2771 or ERR1022479.contigs.RAST.CDS.5489 or ERR1022479.contigs.RAST.CDS.3769.
- L-serine → Ammonium + Pyruvate in the cytosol. L-Serine Ammonia-Lyase Ec:4.3.1.17, encoded by ERR1022479.contigs.RAST.CDS.2540 and ERR1022479.contigs.RAST.CDS.2541.

Genes: ERR1022479.contigs.RAST.CDS.4573, ERR1022479.contigs.RAST.CDS.4561, ERR1022479.contigs.RAST.CDS.3577, ERR1022479.contigs.RAST.CDS.5461, ERR1022479.contigs.RAST.CDS.5282, ERR1022479.contigs.RAST.CDS.733, ERR1022479.contigs.RAST.CDS.5294, ERR1022479.contigs.RAST.CDS.1722, ERR1022479.contigs.RAST.CDS.3937, ERR1022479.contigs.RAST.CDS.736, ERR1022479.contigs.RAST.CDS.2052, ERR1022479.contigs.RAST.CDS.814, ERR1022479.contigs.RAST.CDS.3508, ERR1022479.contigs.RAST.CDS.732, ERR1022479.contigs.RAST.CDS.3474, ERR1022479.contigs.RAST.CDS.4720, ERR1022479.contigs.RAST.CDS.2879, ERR1022479.contigs.RAST.CDS.3709, ERR1022479.contigs.RAST.CDS.735, ERR1022479.contigs.RAST.CDS.3935, ERR1022479.contigs.RAST.CDS.3028, ERR1022479.contigs.RAST.CDS.3029, ERR1022479.contigs.RAST.CDS.3578, ERR1022479.contigs.RAST.CDS.4059, ERR1022479.contigs.RAST.CDS.4625, ERR1022479.contigs.RAST.CDS.2771, ERR1022479.contigs.RAST.CDS.5489, ERR1022479.contigs.RAST.CDS.3769, ERR1022479.contigs.RAST.CDS.2540, ERR1022479.contigs.RAST.CDS.2541

Subsystem: Methionine and cysteine metabolism